Shewanella_baltica_A7_bc53_testmultiplegenomes (TheMEMOLab/SalmonMicrobialGenomeAtlas_SMGA): Oxidative phosphorylation
Organism: Shewanella baltica
3 reactions and 3 genes.

1. Cytochrome c peroxidase, EC 1.11.1.5
   2 Ferrocytochrome C + Hydrogen peroxide + 2 H+ -> 2 Ferricytochrome c + 2 H2O  (cytosol)
   Genes: Shewanella_baltica_A7_bc53__testmultiplegenomes.RAST.CDS.2062

2. Inorganic Diphosphatase, EC 3.6.1.1
   H2O + Diphosphate -> H+ + 2 phosphate  (cytosol)
   Genes: Shewanella_baltica_A7_bc53__testmultiplegenomes.RAST.CDS.4371

3. Inorganic Triphosphatase, EC 3.6.1.25
   H2O + triphosphate(5-) -> H+ + phosphate + Diphosphate  (cytosol)
   Genes: Shewanella_baltica_A7_bc53__testmultiplegenomes.RAST.CDS.3930

Genes: Shewanella_baltica_A7_bc53__testmultiplegenomes.RAST.CDS.2062, Shewanella_baltica_A7_bc53__testmultiplegenomes.RAST.CDS.4371, Shewanella_baltica_A7_bc53__testmultiplegenomes.RAST.CDS.3930